54571.0 (lanl/friendlyNets): Benzoate degradation
Organism: Streptomyces venezuelae
3 reactions and 7 genes.
The model file names no subsystems; reactions are grouped by the subsystem or pathway that their identifiers have in BiGG, VMH, KEGG or MetaCyc, so a group may be only a fragment of its pathway.

1. (S)-3-Hydroxybutanoyl-CoA:NADP+ oxidoreductase (rxn01452_c0), EC 1.1.1.157
   NADP + (S)-3-Hydroxybutyryl-CoA <-> NADPH + Acetoacetyl-CoA + H+  (cytosol)
   Genes: WP_078508684.1 or WP_015036748.1 or WP_015036220.1 or WP_041662161.1

2. 4-Carboxymuconolactone carboxy-lyase (rxn02483_c0), EC 4.1.1.44
   4-Carboxymuconolactone + H+ -> 3-oxoadipate-enol-lactone + CO2  (cytosol)
   Genes: WP_015037325.1

3. 4-Carboxymethylbut-3-en-4-olide enol-lactonohydrolase (rxn02144_c0), EC 3.1.1.24
   H2O + 3-oxoadipate-enol-lactone -> 3-Oxoadipate + H+  (cytosol)
   Genes: WP_015035714.1 or WP_041663329.1 or WP_015037325.1